One subsystem of 1965639.0 (lanl/friendlyNets), a genome-scale metabolic model of Gemmiger sp. An50: 7 reactions and 6 genes.
The model file names no subsystems; reactions are grouped by the subsystem or pathway that their identifiers have in BiGG, VMH, KEGG or MetaCyc, so a group may be only a fragment of its pathway.

reaction | equation | compartment | EC | gene rule | PMID
(S)-malate hydro-lyase (fumarate-forming) | L-Malate <=> H2O + Fumarate | cytosol | 4.2.1.2 | WP_087181075.1 or WP_087181076.1 | -
Isocitrate:NADP+ oxidoreductase (decarboxylating) | Isocitrate + NADP <=> NADPH + H+ + Oxalosuccinate | cytosol | 1.1.1.42 | WP_087182481.1 | -
oxalosuccinate carboxy-lyase (2-oxoglutarate-forming) | Oxalosuccinate + H+ => 2-Oxoglutarate + CO2 | cytosol | 1.1.1.42, 4.1.1.- | WP_087182481.1 | -
isocitrate hydro-lyase (cis-aconitate-forming) | Isocitrate <=> cis-Aconitate + H2O | cytosol | 4.2.1.3 | WP_087180613.1 | -
citrate hydro-lyase (cis-aconitate-forming) | Citrate <=> H2O + cis-Aconitate | cytosol | 4.2.1.3, 4.2.1.4 | WP_087180613.1 | -
acetyl-CoA:oxaloacetate C-acetyltransferase (thioester-hydrolysing) | H2O + Acetyl-CoA + Oxaloacetate => CoA + H+ + Citrate | cytosol | 2.3.3.1, 2.3.3.16, 2.3.3.3 | WP_087181780.1 or WP_087182624.1 | -
Succinate:CoA ligase (IDP-forming) | CoA + Succinate + ITP => Phosphate + Succinyl-CoA + IDP | cytosol | 6.2.1.4 | - | -

Genes: WP_087182481.1, WP_087181075.1, WP_087181076.1, WP_087180613.1, WP_087181780.1, WP_087182624.1

Subsystem: Citrate cycle (TCA cycle)